Pathway: Degradation of aromatic compounds - Mycobacterium ostraviense
KEGG pathway mot01220
Organism: Mycobacterium ostraviense (Prokaryotes > Bacteria > Actinomycetota > Mycobacterium)
Derived from the reference map by orthology, which does not show that the pathway is active here.
Only part of this genome's gene assignments is listed here.
Class: Pathway map

Microorganisms are known to be capable of degrading diverse chemical substances including man-made chemicals in the environment that are mostly aromatic compounds. This diagram illustrates combination patterns of reaction modules for biodegradation of aromatic compounds, consisting of three main types of ring dihydroxylation modules, followed by meta- or ortho-cleavage modules, together with an optional preprocessing module for converting methyl group to carboxyl group on the aromatic ring.

[Reactions]
  2-Hydroxy-2,4-pentadienoate => 4-Hydroxy-2-oxopentanoate. 2-Hydroxy-2,4-pentadienoate + H2O <=> 4-Hydroxy-2-oxopentanoate (R02601, EC 4.2.1.80). Catalysed by 2-keto-4-pentenoate hydratase: LTS72_28125.
  Acetaldehyde => Acetyl-CoA. Acetaldehyde + CoA + NAD+ <=> Acetyl-CoA + NADH + H+ (R00228, EC 1.2.1.10). Catalysed by acetaldehyde dehydrogenase / alcohol dehydrogenase: adhE (LTS72_17155); acetaldehyde dehydrogenase: LTS72_28130.
  2-Hydroxy-6-ketononatrienedioate => 2-Hydroxy-2,4-pentadienoate. 2-Hydroxy-6-ketononatrienedioate + H2O <=> 2-Hydroxy-2,4-pentadienoate + Fumarate (R06789, EC 3.7.1.14). Catalysed by 2-hydroxy-6-oxonona-2,4-dienedioate hydrolase: LTS72_01380.
  4-Methylbenzyl alcohol => p-Tolualdehyde. 4-Methylbenzyl alcohol + NAD+ <=> p-Tolualdehyde + NADH + H+ (R05282, EC 1.1.1.90). Catalysed by aryl-alcohol dehydrogenase: LTS72_17480.
  2-Methylbenzyl alcohol => 2-Methylbenzaldehyde. 2-Methylbenzyl alcohol + NAD+ <=> 2-Methylbenzaldehyde + NADH + H+ (R05348, EC 1.1.1.90). Catalysed by aryl-alcohol dehydrogenase: LTS72_17480.
  3-Methylbenzyl alcohol => 3-Methylbenzaldehyde. 3-Methylbenzyl alcohol + NAD+ <=> 3-Methylbenzaldehyde + NADH + H+ (R05347, EC 1.1.1.90). Catalysed by aryl-alcohol dehydrogenase: LTS72_17480.
  Benzyl alcohol => Benzaldehyde. Benzyl alcohol + NAD+ <=> Benzaldehyde + NADH + H+ (R01763, EC 1.1.1.90). Catalysed by aryl-alcohol dehydrogenase: LTS72_17480.
  Succinate + 2-Hydroxy-2,4-pentadienoate => 2-Hydroxy-6-oxonona-2,4-diene-1,9-dioate. 2-Hydroxy-2,4-pentadienoate + Succinate <=> 2-Hydroxy-6-oxonona-2,4-diene-1,9-dioate + H2O (R02603, EC 3.7.1.14). Catalysed by 2-hydroxy-6-oxonona-2,4-dienedioate hydrolase: LTS72_01380.
  3,4-Dihydroxybenzoate => 3-Carboxy-cis,cis-muconate. 3,4-Dihydroxybenzoate + Oxygen <=> 3-Carboxy-cis,cis-muconate (R01631, EC 1.13.11.3). Catalysed by protocatechuate 3,4-dioxygenase, alpha subunit: pcaG (LTS72_14215).
  2-Carboxy-2,5-dihydro-5-oxofuran-2-acetate => 2-Oxo-2,3-dihydrofuran-5-acetate. 2-Carboxy-2,5-dihydro-5-oxofuran-2-acetate <=> 2-Oxo-2,3-dihydrofuran-5-acetate + CO2 (R03470, EC 4.1.1.44). Catalysed by 4-carboxymuconolactone decarboxylase: LTS72_00540.
  3-Hydroxy-5,9,17-trioxo-4,5:9,10-disecoandrosta-1(10),2-dien-4-oate => 3-[(3aS,4S,7aS)-7a-Methyl-1,5-dioxo-octahydro-1H-inden-4-yl]propanoate. 3-Hydroxy-5,9,17-trioxo-4,5:9,10-disecoandrosta-1(10),2-dien-4-oate + H2O <=> 3-[(3aS,4S,7aS)-7a-Methyl-1,5-dioxo-octahydro-1H-inden-4-yl]propanoate + (2Z,4Z)-2-Hydroxyhexa-2,4-dienoate (R09883, EC 3.7.1.17). Catalysed by 4,5:9,10-diseco-3-hydroxy-5,9,17-trioxoandrosta-1(10),2-diene-4-oate hydrolase: LTS72_27915.
  1-Hydroxymethylnaphthalene => 1-Naphthaldehyde. 1-Hydroxymethylnaphthalene + NAD+ <=> 1-Naphthaldehyde + NADH + H+ (R06917, EC 1.1.1.1). Catalysed by S-(hydroxymethyl)glutathione dehydrogenase / alcohol dehydrogenase: LTS72_00490, LTS72_08120, LTS72_22105; acetaldehyde dehydrogenase / alcohol dehydrogenase: adhE; alcohol dehydrogenase, propanol-preferring: LTS72_10545.
  (2-Naphthyl)methanol => 2-Naphthaldehyde. (2-Naphthyl)methanol + NAD+ <=> 2-Naphthaldehyde + NADH + H+ (R06927, EC 1.1.1.1). Catalysed by S-(hydroxymethyl)glutathione dehydrogenase / alcohol dehydrogenase: LTS72_00490, LTS72_08120, LTS72_22105; acetaldehyde dehydrogenase / alcohol dehydrogenase: adhE; alcohol dehydrogenase, propanol-preferring: LTS72_10545.

[Modules complete in this genome]
  Trans-cinnamate degradation, trans-cinnamate => acetyl-CoA (M00545)
